Cardiolipin Biosynthesis CL(i-12:0/i-14:0/i-16:0/a-25:0) (SMP0051894, PW052802)

Organism: Homo sapiens
Category: Disease

Description:
Cardiolipin (CL) is an important component of the inner mitochondrial membrane where it constitutes about 20% of the total lipid composition. It is essential for the optimal function of numerous enzymes that are involved in mitochondrial energy metabolism. (Wikipedia) Cardiolipin biosynthesis occurs mainly in the mitochondria, but there also exists an alternative synthesis route for CDP-diacylglycerol that takes place in the endoplasmic reticulum. This second route may supplement this pathway. All membrane-localized enzymes are coloured dark green in the image. First, dihydroxyacetone phosphate (or glycerone phosphate) from glycolysis is used by the cytosolic enzyme glycerol-3-phosphate dehydrogenase [NAD(+)] to synthesize sn-glycerol 3-phosphate. Second, the mitochondrial outer membrane enzyme glycerol-3-phosphate acyltransferase esterifies an acyl-group to the sn-1 position of sn-glycerol 3-phosphate to form 1-acyl-sn-glycerol 3-phosphate (lysophosphatidic acid or LPA). Third, the enzyme 1-acyl-sn-glycerol-3-phosphate acyltransferase converts LPA into phosphatidic acid (PA or 1,2-diacyl-sn-glycerol 3-phosphate) by esterifying an acyl-group to the sn-2 position of the glycerol backbone. PA is then transferred to the inner mitochondrial membrane to continue cardiolipin synthesis. Fourth, magnesium-dependent phosphatidate cytidylyltransferase catalyzes the conversion of PA into CDP-diacylglycerol. Fifth, CDP-diacylglycerol--glycerol-3-phosphate 3-phosphatidyltransferase synthesizes phosphatidylglycerophosphate (PGP). Sixth, phosphatidylglycerophosphatase and protein-tyrosine phosphatase dephosphorylates PGP to form phosphatidylglycerol (PG). Last, cardiolipin synthase catalyzes the synthesis of cardiolipin by transferring a phosphatidyl group from a second CDP-diacylglycerol to PG. It requires a divalent metal cation cofactor. Newly synthesized cardiolipins undergo remodeling, a process carried out by the enzyme tafazzin. A mutated tafazzin gene disrupts this post-synthetic remodeling and causes Barth syndrome (BTHS), an X-linked human disease (PMID: 16973164). BTHS patients seem to lack acyl specificity and consequently, many potential cardiolipin species can exist (PMID: 16226238).

Proteins:
Phosphatidate cytidylyltransferase 2 (CDS2, O95674); Cardiolipin synthase (CRLS1, Q9UJA2); CDP-diacylglycerol--glycerol-3-phosphate 3-phosphatidyltransferase, mitochondrial (PGS1, Q32NB8); Glycerol-3-phosphate acyltransferase 1, mitochondrial (GPAM, Q9HCL2); Glycerol-3-phosphate dehydrogenase [NAD(+)], cytoplasmic (GPD1, P21695); Phosphatidylglycerophosphatase and protein-tyrosine phosphatase 1 (PTPMT1, Q8WUK0); 1-acyl-sn-glycerol-3-phosphate acyltransferase epsilon (AGPAT5, Q9NUQ2)

Metabolites:
CDP-DG(i-12:0/i-14:0); CDP-DG(i-16:0/a-25:0); CL(i-12:0/i-14:0/i-16:0/a-25:0); Coenzyme A; Cytidine monophosphate; Cytidine triphosphate; Dihydroxyacetone phosphate; Glycerol 3-phosphate; Hydrogen Ion; Isododecanoyl-CoA; Isotetradecanoyl-CoA; LPA(i-12:0/0:0); NAD; NADH; PA(i-12:0/i-14:0); PG(i-12:0/i-14:0); PGP(i-12:0/i-14:0); Phosphate; Pyrophosphate; Water

Steps:
1. NADH + Dihydroxyacetone phosphate + Hydrogen Ion => NAD + Glycerol 3-phosphate; enzyme: Glycerol-3-phosphate dehydrogenase [NAD(+)], cytoplasmic (GPD1)
2. Isododecanoyl-CoA + Glycerol 3-phosphate => Coenzyme A + LPA(i-12:0/0:0); enzyme: Glycerol-3-phosphate acyltransferase 1, mitochondrial (GPAM)
3. LPA(i-12:0/0:0) + Isotetradecanoyl-CoA => Coenzyme A + PA(i-12:0/i-14:0); enzyme: 1-acyl-sn-glycerol-3-phosphate acyltransferase epsilon (AGPAT5)
4. PA(i-12:0/i-14:0) + Cytidine triphosphate => Pyrophosphate + CDP-DG(i-12:0/i-14:0); enzyme: Phosphatidate cytidylyltransferase 2 (CDS2); EC 2.7.7.41
5. Glycerol 3-phosphate + CDP-DG(i-12:0/i-14:0) => Cytidine monophosphate + PGP(i-12:0/i-14:0); enzyme: CDP-diacylglycerol--glycerol-3-phosphate 3-phosphatidyltransferase, mitochondrial (PGS1); EC 2.7.8.5
6. PGP(i-12:0/i-14:0) + Water => PG(i-12:0/i-14:0) + Phosphate; enzyme: Phosphatidylglycerophosphatase and protein-tyrosine phosphatase 1 (PTPMT1)
7. CDP-DG(i-16:0/a-25:0) + PG(i-12:0/i-14:0) => Cytidine monophosphate + CL(i-12:0/i-14:0/i-16:0/a-25:0); enzyme: Cardiolipin synthase (CRLS1)

Linked pathways:
Glycolysis via Dihydroxyacetone phosphate

References:
PMID 16678169, PMID 21173190, PMID 22409430, PMID 18238778, PMID 16460752, PMID 24549054, PMID 7772607, PMID 14702039, PMID 17974005